One subsystem of Phenylobacterium-zucineum (paromita98/RECONSTRUCTION-OF-GENOME-SCALE-METABOLIC-MODEL), a genome-scale metabolic model of Phenylobacterium zucineum: 4 reactions and 5 genes.

1. L-methionine methanethiol-lyase (deaminating;2-oxobutanoate-forming), EC 4.4.1.11
   H2O + L-Methionine → NH3 + MTTL + 2-Oxobutyrate  (cytosol)
   Genes: NC_011144_1_2050757_2049495 or NC_011144_1_3358327_3359427 or NC_011144_1_67468_68616

2. Selenomethionine methanethiol-lyase (deaminating), EC 4.4.1.1, 4.2.1.15
   H2O + Selenomethionine ⇌ NH3 + 2-Oxobutyrate + Methaneselenol  (cytosol)
   Genes: NC_011144_1_2050757_2049495 or NC_011144_1_3358402_3359433 or NC_011144_1_67492_68616

3. L-methionine methanethiol-lyase, EC 4.4.1.11
   L-Methionine ⇌ MTTL + 2-Aminobut-2-enoate  (cytosol)
   Genes: NC_011144_1_2050757_2049495 or NC_011144_1_3358327_3359427 or NC_011144_1_67468_68616

4. 2-Aminobut-2-enoate aminohydrolase (spontaneous), EC 4.4.1.1, 4.2.1.15
   H2O + 2-Aminobut-2-enoate → NH3 + 2-Oxobutyrate  (cytosol)
   Genes: NC_011144_1_2050757_2049495 or NC_011144_1_3358402_3359433 or NC_011144_1_67492_68616

Subsystem: seleno-amino acid detoxification and volatilization III